Organism: Saccharomyces cerevisiae S288C
Source: YMDB

Proteins:
Probable 1-acyl-sn-glycerol-3-phosphate acyltransferase (SLC1, YDL052C, P33333); Glycerol-3-phosphate O-acyltransferase 1 (GPT1, YBL011W, P32784); Glycerol-3-phosphate O-acyltransferase 2 (GPT2, YKR067W, P36148); Lysophospholipid acyltransferase (ALE1, YOR175C, Q08548); CDP-diacylglycerol--glycerol-3-phosphate 3-phosphatidyltransferase (PGS1, YCL004W, P25578); Phosphatidate cytidylyltransferase (CDS1, YBR029C, P38221); Cardiolipin synthase (CRD1, YDL142C, Q07560); Lipase 5 (TGL5, YOR081C, Q12043); Lipase 4 (TGL4, YKR089C, P36165); Phosphatidylglycerophosphatase GEP4, mitochondrial (GEP4, YHR100C, P38812); Taz1p (N1NWI7); Cld1p (N1P9W4); Mitochondrial distribution and morphology protein 35 (MDM35, YKL053C-A, O60200); Mitochondrial distribution and morphology protein 10 (MDM10, YAL010C, P18409); Maintenance of mitochondrial morphology protein 1 (MMM1, YLL006W, P41800); Mitochondrial distribution and morphology protein 34 (MDM34, YGL219C, P53083); Phosphatidate cytidylyltransferase, mitochondrial (TAM41, YGR046W, P53230); Protein UPS1, mitochondrial (UPS1, YLR193C, Q05776); Lysophosphatidic acid:oleoyl-CoA acyltransferase 1 (LOA1, YPR139C, Q06508); Mitochondrial distribution and morphology protein 12 (MDM12, YOL009C, Q92328)

Metabolites:
Coenzyme A; Glycerol 3-phosphate; Pyrophosphate; LPA(16:0/0:0); Cytidine triphosphate; Palmityl-CoA; Dihydroxyacetone phosphate; Cytidine monophosphate; NADPH; NADP; hexadec-2-enoyl-CoA; palmitoyl-CoA; hydron; water; phosphate; PA(16:0/16:1(9Z)); CL(12:0/14:1(9Z)/15:0/27:1(9Z)); 1-MLCL(0:0/16:0/16:0/16:0); 2-MLCL(16:0/16:0/16:0/0:0); CDP-DG(12:0/14:1(9Z)); CDP-DG(15:0/27:1(9Z)); PA(12:0/14:1(9Z)); PGP(16:0/16:0); PG(16:0/16:0); Glycerone phosphate

Reactions of these enzymes among the pathway's metabolites:
1. PA(12:0/14:1(9Z)) + Hydrogen Ion + Cytidine triphosphate => Pyrophosphate + CDP-DG(12:0/14:1(9Z)); enzyme: Phosphatidate cytidylyltransferase (CDS1), Phosphatidate cytidylyltransferase, mitochondrial (TAM41)
2. CDP-DG(12:0/14:1(9Z)) + Glycerol 3-phosphate => PGP(16:0/16:0) + Hydrogen Ion + Cytidine monophosphate; enzyme: CDP-diacylglycerol--glycerol-3-phosphate 3-phosphatidyltransferase (PGS1)
3. PGP(16:0/16:0) + water => phosphate + PG(16:0/16:0); enzyme: Phosphatidylglycerophosphatase GEP4, mitochondrial (GEP4)
4. PG(16:0/16:0) + CDP-DG(15:0/27:1(9Z)) => Cytidine monophosphate + Hydrogen Ion + CL(12:0/14:1(9Z)/15:0/27:1(9Z)); enzyme: Cardiolipin synthase (CRD1)
5. CL(12:0/14:1(9Z)/15:0/27:1(9Z)) => 1-MLCL(0:0/16:0/16:0/16:0); enzyme: Cld1p (N1P9W4)
6. 2-MLCL(16:0/16:0/16:0/0:0) => CL(12:0/14:1(9Z)/15:0/27:1(9Z)); enzyme: Taz1p (N1NWI7)

Pathway: Cardiolipin Biosynthesis CL(12:0/14:1(9Z)/15:0/27:1(9Z)) (PW006619)